Reactions with no subsystem in Castellaniella defragrans 65Phen (part 1 of 2)
Subsystem of KBase model GCF_000612685.1, a genome-scale metabolic model of Castellaniella defragrans 65Phen. It holds 228 reactions and 209 genes.

- ATP + CoA + fa6 → PPi + AMP + fa6coa in the cytosol. FACOAL160(ISO) (EC 6.2.1.3), encoded by BN940_RS13390 and BN940_RS14900 and BN940_RS03015 and BN940_RS13630 and BN940_RS00535.
- fa6coa + 1-isohexadecanoyl-sn-glycerol 3-phosphate → CoA + H+ + 1,2-diisohexadecanoyl-sn-glycerol 3-phosphate in the cytosol. isohexadecanoyl-1-acylglycerol-3-phosphate O-acyltransferase (EC 2.3.1.51), encoded by BN940_RS15995 and BN940_RS17200.
- CTP + 1,2-diisohexadecanoyl-sn-glycerol 3-phosphate ⇌ PPi + H+ + CDP-1,2-diisohexadecanoylglycerol in the cytosol. isohexadecanoyl-phosphatidate cytidylyltransferase (EC 2.7.7.41), encoded by BN940_RS09535.
- L-Serine + CDP-1,2-diisohexadecanoylglycerol → CMP + 2 H+ + Diisohexadecanoylphosphatidylserine in the cytosol. isohexadecanoyl-CDPdiacylglycerol-serine O-phosphatidyltransferase (EC 2.7.8.8), encoded by BN940_RS13360.
- 2 H+ + Diisohexadecanoylphosphatidylserine ⇌ CO2 + Diisohexadecanoylphosphatidylethanolamine in the cytosol. isohexadecanoyl-phosphatidylserine decarboxylase (EC 4.1.1.65), encoded by BN940_RS13365.
- Glycerol-3-phosphate + CDP-1,2-diisohexadecanoylglycerol ⇌ CMP + Diisohexadecanoylphosphatidylglycerophosphate in the cytosol. isohexadecanoyl-CDPdiacylglycerol:sn-glycerol-3-phosphate 3-phosphatidyltransferase (EC 2.7.8.5), encoded by BN940_RS07020.
- H2O + Diisohexadecanoylphosphatidylglycerophosphate → Phosphate + H+ + Diisohexadecanoylphosphatidylglycerol in the cytosol. isohexadecanoyl-Phosphatidylglycerophosphate phosphohydrolase (EC 3.1.3.27), encoded by BN940_RS16550.
- 2 Diisohexadecanoylphosphatidylglycerol ⇌ Glycerol + Isohexadecanoylcardiolipin (B. subtilis) in the cytosol. isohexadecanoyl-cardiolipin synthase, encoded by BN940_RS04465.
- 2 Phosphatidylglycerol dioctadecanoyl ⇌ Glycerol + Stearoylcardiolipin (B. subtilis) in the cytosol. stearoyl-cardiolipin synthase, encoded by BN940_RS04465.
- 2 Diisoheptadecanoylphosphatidylglycerol ⇌ Glycerol + Isoheptadecanoylcardiolipin (B. subtilis) in the cytosol. isoheptadecanoyl-cardiolipin synthase, encoded by BN940_RS04465.
- 2 Dianteisoheptadecanoylphosphatidylglycerol ⇌ Glycerol + Anteisoheptadecanoylcardiolipin (B. subtilis) in the cytosol. anteisoheptadecanoyl-cardiolipin synthase, encoded by BN940_RS04465.
- 2 Phosphatidylglycerol ditetradecanoyl ⇌ Glycerol + Myristoylcardiolipin (B. subtilis) in the cytosol. myristoyl-cardiolipin synthase, encoded by BN940_RS04465.
- 2 Diisopentadecanoylphosphatidylglycerol ⇌ Glycerol + Isopentadecanoylcardiolipin (B. subtilis) in the cytosol. isopentadecanoyl-cardiolipin synthase, encoded by BN940_RS04465.
- 2 Phosphatidylglycerol dihexadecanoyl ⇌ Glycerol + Palmitoylcardiolipin (B. subtilis) in the cytosol. palmitoyl-cardiolipin synthase, encoded by BN940_RS04465.
- 2 Diisotetradecanoylphosphatidylglycerol ⇌ Glycerol + Isotetradecanoylcardiolipin (B. subtilis) in the cytosol. isotetradecanoyl-cardiolipin synthase, encoded by BN940_RS04465.
- 2 Dianteisopentadecanoylphosphatidylglycerol ⇌ Glycerol + Anteisopentadecanoylcardiolipin (B. subtilis) in the cytosol. anteisopentadecanoyl-cardiolipin synthase, encoded by BN940_RS04465.
- 35.5403 H2O + 40.1102 ATP + 0.00309647 NAD + 0.00309647 NADP + 0.00309647 CoA + 0.00309647 FAD + 0.00309647 Pyridoxal phosphate + 0.00309647 S-Adenosyl-L-methionine + 0.219088 L-Glutamate + 0.00309647 Heme + 0.00309647 Mn2+ + 0.50987 Glycine + 0.00309647 Zn2+ + 0.427934 L-Alanine + 0.135407 GTP + 0.285438 L-Lysine + 0.200831 L-Aspartate + 0.00309647 GSH + 0.00309647 Sulfate + 0.246697 L-Arginine + 0.0841036 CTP + 0.219088 L-Glutamine + 0.179456 L-Serine + 0.00309647 TPP + 0.00309647 Cu2+ + 0.127801 L-Methionine + 0.0908319 UTP + 0.00309647 Ca2+ + 0.0472019 L-Tryptophan + 0.154519 L-Phenylalanine + 0.120677 L-Tyrosine + 0.0761465 L-Cysteine + 0.00309647 Tetrahydrofolate + 0.00309647 Cl- + 0.375389 L-Leucine + 0.00996291 dATP + 0.00309647 Putrescine + 0.0792636 L-Histidine + 0.184355 L-Proline + 0.200831 L-Asparagine + 0.00309647 Co2+ + 0.352233 L-Valine + 0.211073 L-Threonine + 0.00309647 Calomide + 0.00309647 10-Formyltetrahydrofolate + 0.00309647 K+ + 0.00309647 Riboflavin + 0.0220722 dGTP + 0.00309647 Mg + 0.00309647 Spermidine + 0.241799 L-Isoleucine + 0.00309647 5-Methyltetrahydrofolate + 0.0220722 dCTP + 0.00996291 TTP + 0.00309647 Siroheme + 0.0250106 Bactoprenyl diphosphate + 0.00309647 Fe2+ + 0.00309647 fe3 + 0.00309647 ACP + 0.00309647 2-Demethylmenaquinone 8 + 0.0250106 core oligosaccharide lipid A + 0.00309647 Menaquinone 8 + 0.010648 phosphatidylethanolamine dioctadecanoyl + 0.010648 Phosphatidylglycerol dioctadecanoyl + 0.00309647 Ubiquinone-8 + 0.0250106 Peptidoglycan polymer (n subunits) + 0.010648 Diisoheptadecanoylphosphatidylethanolamine + 0.010648 Dianteisoheptadecanoylphosphatidylethanolamine + 0.010648 Diisoheptadecanoylphosphatidylglycerol + 0.010648 Dianteisoheptadecanoylphosphatidylglycerol + 0.010648 Stearoylcardiolipin (B. subtilis) + 0.010648 Isoheptadecanoylcardiolipin (B. subtilis) + 0.010648 Anteisoheptadecanoylcardiolipin (B. subtilis) + Protein biosynthesis + DNA replication + RNA transcription → 40 ADP + 39.9969 Phosphate + 0.484588 PPi + 40 H+ + 0.00309647 Dimethylbenzimidazole + 0.00309647 Cobinamide + Biomass + 0.00309647 apo-ACP + 0.0250106 Peptidoglycan polymer (n-1 subunits) in the cytosol. GramNegativeBiomass auto biomass, no gene assigned.
- Prenol-45n teichoic acid-glucose substituted + Peptidoglycan polymer (n-1 subunits) ⇌ H+ + Undecaprenylphosphate + glycerol teichoic acid (n=45), linked, glucose substituted in the cytosol. Teichoic acid (glucose substituted) export (EC 3.6.3.40), encoded by BN940_RS00050.
- Prenol-45n teichoic acid + Peptidoglycan polymer (n-1 subunits) ⇌ H+ + Undecaprenylphosphate + glycerol teichoic acid (n=45), linked, unsubstituted in the cytosol. Teichoic acid (unsubstituted) export (EC 3.6.3.40), encoded by BN940_RS00050.
- Prenol-45n teichoic acid-alanine substituted + Peptidoglycan polymer (n-1 subunits) ⇌ H+ + Undecaprenylphosphate + glycerol teichoic acid (n=45), linked, D-ala substituted in the cytosol. Teichoic acid (D-alanine substituted) export (EC 3.6.3.40), encoded by BN940_RS00050.
- Undecaprenyl-diphospho-N-acetylmuramoyl--N-acetylglucosamine-L-ala-D-glu-meso-2-6-diaminopimeloyl-D-ala-D-ala + Peptidoglycan polymer (n-1 subunits) → Bactoprenyl diphosphate + Peptidoglycan polymer (n subunits) in the cytosol. Peptidoglycan subunit synthesis, no gene assigned.
- ATP + 1,2-Diisohexadecanoyl-sn-glycerol ⇌ ADP + 1,2-diisohexadecanoyl-sn-glycerol 3-phosphate in the cytosol. isohexadecanoyl-Diacylglycerol kinase (EC 2.7.1.107), encoded by BN940_RS16490.
- Glycerol-3-phosphate + fa6coa → CoA + 1-isohexadecanoyl-sn-glycerol 3-phosphate in the cytosol. isohexadecanoyl-glycerol-3-phosphate O-acyltransferase (EC 2.3.1.15), encoded by BN940_RS08425 and BN940_RS05170.
- CoA + 2 H+ + 14-methyl-pentadecanoyl-ACP ⇌ fa6coa + ACP in the cytosol. 14-methyl-pentadecanoyl-ACP:[acyl-carrier-protein] transferase (EC 2.3.1.0), encoded by BN940_RS05180.
- CoA + Myristoyl-ACP ⇌ Myristoyl-CoA + ACP in the cytosol. [Acyl-carrier-protein] acetyltransferase, encoded by BN940_RS05180.
- Glycerol-3-phosphate + Myristoyl-CoA → CoA + 1-tetradecanoyl-sn-glycerol 3-phosphate in the cytosol. myristoyl-glycerol-3-phosphate O-acyltransferase (EC 2.3.1.15), encoded by BN940_RS08425 and BN940_RS05170.
- H+ + Myristoyl-CoA + 1-tetradecanoyl-sn-glycerol 3-phosphate → CoA + 1,2-ditetradecanoyl-sn-glycerol 3-phosphate in the cytosol. myristoyl-1-acylglycerol-3-phosphate O-acyltransferase (EC 2.3.1.51), encoded by BN940_RS15995 and BN940_RS17200.
- CoA + H+ + Octodecanoyl-ACP ⇌ strcoa + ACP in the cytosol. stearyl-ACP:[acyl-carrier-protein] transferase (EC 2.3.1.3), encoded by BN940_RS05180.
- H+ + strcoa + 1-octadecanoyl-sn-glycerol 3-phosphate → CoA + 1,2-dioctadecanoyl-sn-glycerol 3-phosphate in the cytosol. stearoyl-1-acylglycerol-3-phosphate O-acyltransferase (EC 2.3.1.51), encoded by BN940_RS15995 and BN940_RS17200.
- CoA + 2 H+ + 13-methyl-tetra-decanoyl-ACP ⇌ fa3coa + ACP in the cytosol. 13-methyl-tetra-decanoyl-ACP:[acyl-carrier-protein] transferase (EC 2.3.1.0), encoded by BN940_RS05180.
- Glycerol-3-phosphate + fa3coa → CoA + 1-isopentadecanoyl-sn-glycerol 3-phosphate in the cytosol. isopentadecanoyl-glycerol-3-phosphate O-acyltransferase (EC 2.3.1.15), encoded by BN940_RS08425 and BN940_RS05170.
- fa3coa + 1-isopentadecanoyl-sn-glycerol 3-phosphate → CoA + H+ + 1,2-diisopentadecanoyl-sn-glycerol 3-phosphate in the cytosol. isopentadecanoyl-1-acylglycerol-3-phosphate O-acyltransferase (EC 2.3.1.51), encoded by BN940_RS15995 and BN940_RS17200.
- ATP + 1,2-Diisopentadecanoyl-sn-glycerol ⇌ ADP + 1,2-diisopentadecanoyl-sn-glycerol 3-phosphate in the cytosol. isopentadecanoyl-Diacylglycerol kinase (EC 2.7.1.107), encoded by BN940_RS16490.
- CTP + 1,2-diisopentadecanoyl-sn-glycerol 3-phosphate ⇌ PPi + H+ + CDP-1,2-diisopentadecanoylglycerol in the cytosol. isopentadecanoyl-phosphatidate cytidylyltransferase (EC 2.7.7.41), encoded by BN940_RS09535.
- Glycerol-3-phosphate + CDP-1,2-diisopentadecanoylglycerol ⇌ CMP + Diisopentadecanoylphosphatidylglycerophosphate in the cytosol. isopentadecanoyl-CDPdiacylglycerol:sn-glycerol-3-phosphate 3-phosphatidyltransferase (EC 2.7.8.5), encoded by BN940_RS07020.
- H2O + Diisopentadecanoylphosphatidylglycerophosphate → Phosphate + H+ + Diisopentadecanoylphosphatidylglycerol in the cytosol. isopentadecanoyl-Phosphatidylglycerophosphate phosphohydrolase (EC 3.1.3.27), encoded by BN940_RS16550.
- L-Serine + CDP-1,2-diisopentadecanoylglycerol → CMP + 2 H+ + Diisopentadecanoylphosphatidylserine in the cytosol. isopentadecanoyl-CDPdiacylglycerol-serine O-phosphatidyltransferase (EC 2.7.8.8), encoded by BN940_RS13360.
- 2 H+ + Diisopentadecanoylphosphatidylserine ⇌ CO2 + Diisopentadecanoylphosphatidylethanolamine in the cytosol. isopentadecanoyl-phosphatidylserine decarboxylase (EC 4.1.1.65), encoded by BN940_RS13365.
- 2-Methylbutyryl-CoA + ACP ⇌ CoA + H+ + 2-methylbutyryl-ACP in the cytosol. 2-methylbutanoyl-CoA:[acyl-carrier-protein] transferase (EC 2.3.1.0), encoded by BN940_RS05180.
- Malonyl-acyl-carrierprotein- + 2-methylbutyryl-ACP → CO2 + ACP + 4-methyl-3-oxo-hexanoyl-ACP in the cytosol. 4-methyl-3-oxo-hexanoyl-ACP:malonyl-[acyl-carrier-protein] C-acyltransferase (decarboxylating) (EC 2.3.1.0), encoded by BN940_RS05175 and BN940_RS05195 and BN940_RS13005.
- Isobutyryl-CoA + ACP ⇌ CoA + H+ + isobutyryl-ACP in the cytosol. 2-methylpropionyl-CoA:[acyl-carrier-protein] transferase (EC 2.3.1.0), encoded by BN940_RS05180.
- Malonyl-acyl-carrierprotein- + isobutyryl-ACP → CO2 + ACP + 4-methyl-3-oxo-pentanoyl-ACP in the cytosol. 2-methylpropionyl-ACP:malonyl-[acyl-carrier-protein] C-acyltransferase (decarboxylating) (EC 2.3.1.0), encoded by BN940_RS05175 and BN940_RS05195 and BN940_RS13005.
- CoA + 2 H+ + 14-methyl-hexa-decanoyl-ACP ⇌ fa12coa + ACP in the cytosol. 14-methyl-hexa-decanoyl-ACP:[acyl-carrier-protein] transferase (EC 2.3.1.0), encoded by BN940_RS05180.
- fa12coa + 1-anteisoheptadecanoyl-sn-glycerol 3-phosphate → CoA + H+ + 1,2-dianteisoheptadecanoyl-sn-glycerol 3-phosphate in the cytosol. anteisoheptadecanoyl-1-acylglycerol-3-phosphate O-acyltransferase (EC 2.3.1.51), encoded by BN940_RS15995 and BN940_RS17200.
- ATP + 1,2-Dianteisoheptadecanoyl-sn-glycerol ⇌ ADP + 1,2-dianteisoheptadecanoyl-sn-glycerol 3-phosphate in the cytosol. anteisoheptadecanoyl-Diacylglycerol kinase (EC 2.7.1.107), encoded by BN940_RS16490.
- CTP + 1,2-dianteisoheptadecanoyl-sn-glycerol 3-phosphate ⇌ PPi + H+ + CDP-1,2-dianteisoheptadecanoylglycerol in the cytosol. anteisoheptadecanoyl-phosphatidate cytidylyltransferase (EC 2.7.7.41), encoded by BN940_RS09535.
- L-Serine + CDP-1,2-dianteisoheptadecanoylglycerol → CMP + 2 H+ + Dianteisoheptadecanoylphosphatidylserine in the cytosol. anteisoheptadecanoyl-CDPdiacylglycerol-serine O-phosphatidyltransferase (EC 2.7.8.8), encoded by BN940_RS13360.
- 2 H+ + Dianteisoheptadecanoylphosphatidylserine ⇌ CO2 + Dianteisoheptadecanoylphosphatidylethanolamine in the cytosol. anteisoheptadecanoyl-phosphatidylserine decarboxylase (EC 4.1.1.65), encoded by BN940_RS13365.
- Glycerol-3-phosphate + CDP-1,2-dianteisoheptadecanoylglycerol ⇌ CMP + Dianteisoheptadecanoylphosphatidylglycerophosphate in the cytosol. anteisoheptadecanoyl-CDPdiacylglycerol:sn-glycerol-3-phosphate 3-phosphatidyltransferase (EC 2.7.8.5), encoded by BN940_RS07020.
- H2O + Dianteisoheptadecanoylphosphatidylglycerophosphate → Phosphate + H+ + Dianteisoheptadecanoylphosphatidylglycerol in the cytosol. anteisoheptadecanoyl-Phosphatidylglycerophosphate phosphohydrolase (EC 3.1.3.27), encoded by BN940_RS16550.
- Glycerol-3-phosphate + fa12coa → CoA + 1-anteisoheptadecanoyl-sn-glycerol 3-phosphate in the cytosol. anteisoheptadecanoyl-glycerol-3-phosphate O-acyltransferase (EC 2.3.1.15), encoded by BN940_RS08425 and BN940_RS05170.
- CoA + 2 H+ + 12-methyl-tetra-decanoyl-ACP ⇌ fa4coa + ACP in the cytosol. 12-methyl-tetra-decanoyl-ACP:[acyl-carrier-protein] transferase (EC 2.3.1.0), encoded by BN940_RS05180.
- Glycerol-3-phosphate + fa4coa → CoA + 1-anteisopentadecanoyl-sn-glycerol 3-phosphate in the cytosol. anteisopentadecanoyl-glycerol-3-phosphate O-acyltransferase (EC 2.3.1.15), encoded by BN940_RS08425 and BN940_RS05170.
- fa4coa + 1-anteisopentadecanoyl-sn-glycerol 3-phosphate → CoA + H+ + 1,2-dianteisopentadecanoyl-sn-glycerol 3-phosphate in the cytosol. anteisopentadecanoyl-1-acylglycerol-3-phosphate O-acyltransferase (EC 2.3.1.51), encoded by BN940_RS15995 and BN940_RS17200.
- CTP + 1,2-dianteisopentadecanoyl-sn-glycerol 3-phosphate ⇌ PPi + H+ + CDP-1,2-dianteisopentadecanoylglycerol in the cytosol. anteisopentadecanoyl-phosphatidate cytidylyltransferase (EC 2.7.7.41), encoded by BN940_RS09535.
- L-Serine + CDP-1,2-dianteisopentadecanoylglycerol → CMP + 2 H+ + Dianteisopentadecanoylphosphatidylserine in the cytosol. anteisopentadecanoyl-CDPdiacylglycerol-serine O-phosphatidyltransferase (EC 2.7.8.8), encoded by BN940_RS13360.
- 2 H+ + Dianteisopentadecanoylphosphatidylserine ⇌ CO2 + Dianteisopentadecanoylphosphatidylethanolamine in the cytosol. anteisopentadecanoyl-phosphatidylserine decarboxylase (EC 4.1.1.65), encoded by BN940_RS13365.
- Glycerol-3-phosphate + CDP-1,2-dianteisopentadecanoylglycerol ⇌ CMP + Dianteisopentadecanoylphosphatidylglycerophosphate in the cytosol. anteisopentadecanoyl-CDPdiacylglycerol:sn-glycerol-3-phosphate 3-phosphatidyltransferase (EC 2.7.8.5), encoded by BN940_RS07020.
- H2O + Dianteisopentadecanoylphosphatidylglycerophosphate → Phosphate + H+ + Dianteisopentadecanoylphosphatidylglycerol in the cytosol. anteisopentadecanoyl-Phosphatidylglycerophosphate phosphohydrolase (EC 3.1.3.27), encoded by BN940_RS16550.
- ATP + 1,2-Dianteisopentadecanoyl-sn-glycerol ⇌ ADP + 1,2-dianteisopentadecanoyl-sn-glycerol 3-phosphate in the cytosol. anteisopentadecanoyl-Diacylglycerol kinase (EC 2.7.1.107), encoded by BN940_RS16490.
- CoA + 2 H+ + 12-methyl-tridecanoyl-ACP ⇌ fa1coa + ACP in the cytosol. 12-methyl-tridecanoyl-ACP:[acyl-carrier-protein] transferase (EC 2.3.1.0), encoded by BN940_RS05180.
- fa1coa + 1-isotetradecanoyl-sn-glycerol 3-phosphate → CoA + H+ + 1,2-diisotetradecanoyl-sn-glycerol 3-phosphate in the cytosol. isotetradecanoyl-1-acylglycerol-3-phosphate O-acyltransferase (EC 2.3.1.51), encoded by BN940_RS15995 and BN940_RS17200.
- CTP + 1,2-diisotetradecanoyl-sn-glycerol 3-phosphate ⇌ PPi + H+ + CDP-1,2-diisotetradecanoylglycerol in the cytosol. isotetradecanoyl-phosphatidate cytidylyltransferase (EC 2.7.7.41), encoded by BN940_RS09535.
- L-Serine + CDP-1,2-diisotetradecanoylglycerol → CMP + 2 H+ + Diisotetradecanoylphosphatidylserine in the cytosol. isotetradecanoyl-CDPdiacylglycerol-serine O-phosphatidyltransferase (EC 2.7.8.8), encoded by BN940_RS13360.
- 2 H+ + Diisotetradecanoylphosphatidylserine ⇌ CO2 + Diisotetradecanoylphosphatidylethanolamine in the cytosol. isotetradecanoyl-phosphatidylserine decarboxylase (EC 4.1.1.65), encoded by BN940_RS13365.
- Glycerol-3-phosphate + CDP-1,2-diisotetradecanoylglycerol ⇌ CMP + Diisotetradecanoylphosphatidylglycerophosphate in the cytosol. isotetradecanoyl-CDPdiacylglycerol:sn-glycerol-3-phosphate 3-phosphatidyltransferase (EC 2.7.8.5), encoded by BN940_RS07020.
- H2O + Diisotetradecanoylphosphatidylglycerophosphate → Phosphate + H+ + Diisotetradecanoylphosphatidylglycerol in the cytosol. isotetradecanoyl-Phosphatidylglycerophosphate phosphohydrolase (EC 3.1.3.27), encoded by BN940_RS16550.
- ATP + 1,2-Diisotetradecanoyl-sn-glycerol ⇌ ADP + 1,2-diisotetradecanoyl-sn-glycerol 3-phosphate in the cytosol. isotetradecanoyl-Diacylglycerol kinase (EC 2.7.1.107), encoded by BN940_RS16490.
- Glycerol-3-phosphate + fa1coa → CoA + 1-isotetradecanoyl-sn-glycerol 3-phosphate in the cytosol. isotetradecanoyl-glycerol-3-phosphate O-acyltransferase (EC 2.3.1.15), encoded by BN940_RS08425 and BN940_RS05170.
- CoA + 2 H+ + 15-methyl-hexa-decanoyl-ACP ⇌ fa11coa + ACP in the cytosol. 15-methyl-hexa-decanoyl-ACP:[acyl-carrier-protein] transferase (EC 2.3.1.0), encoded by BN940_RS05180.
- Glycerol-3-phosphate + fa11coa → CoA + 1-isoheptadecanoyl-sn-glycerol 3-phosphate in the cytosol. isoheptadecanoyl-glycerol-3-phosphate O-acyltransferase (EC 2.3.1.15), encoded by BN940_RS08425 and BN940_RS05170.
- fa11coa + 1-isoheptadecanoyl-sn-glycerol 3-phosphate → CoA + H+ + 1,2-diisoheptadecanoyl-sn-glycerol 3-phosphate in the cytosol. isoheptadecanoyl-1-acylglycerol-3-phosphate O-acyltransferase (EC 2.3.1.51), encoded by BN940_RS15995 and BN940_RS17200.
- ATP + 1,2-Diisoheptadecanoyl-sn-glycerol ⇌ ADP + 1,2-diisoheptadecanoyl-sn-glycerol 3-phosphate in the cytosol. isoheptadecanoyl-Diacylglycerol kinase (EC 2.7.1.107), encoded by BN940_RS16490.
- CTP + 1,2-diisoheptadecanoyl-sn-glycerol 3-phosphate ⇌ PPi + H+ + CDP-1,2-diisoheptadecanoylglycerol in the cytosol. isoheptadecanoyl-phosphatidate cytidylyltransferase (EC 2.7.7.41), encoded by BN940_RS09535.
- L-Serine + CDP-1,2-diisoheptadecanoylglycerol → CMP + 2 H+ + Diisoheptadecanoylphosphatidylserine in the cytosol. isoheptadecanoyl-CDPdiacylglycerol-serine O-phosphatidyltransferase (EC 2.7.8.8), encoded by BN940_RS13360.
- 2 H+ + Diisoheptadecanoylphosphatidylserine ⇌ CO2 + Diisoheptadecanoylphosphatidylethanolamine in the cytosol. isoheptadecanoyl-phosphatidylserine decarboxylase (EC 4.1.1.65), encoded by BN940_RS13365.
- Glycerol-3-phosphate + CDP-1,2-diisoheptadecanoylglycerol ⇌ CMP + Diisoheptadecanoylphosphatidylglycerophosphate in the cytosol. isoheptadecanoyl-CDPdiacylglycerol:sn-glycerol-3-phosphate 3-phosphatidyltransferase (EC 2.7.8.5), encoded by BN940_RS07020.
- H2O + Diisoheptadecanoylphosphatidylglycerophosphate → Phosphate + H+ + Diisoheptadecanoylphosphatidylglycerol in the cytosol. isoheptadecanoyl-Phosphatidylglycerophosphate phosphohydrolase (EC 3.1.3.27), encoded by BN940_RS16550.
- Isovaleryl-CoA + ACP ⇌ CoA + H+ + isovaleryl-ACP in the cytosol. 3-methylbutanoyl-CoA:[acyl-carrier-protein] transferase (EC 2.3.1.0), encoded by BN940_RS05180.
- Malonyl-acyl-carrierprotein- + isovaleryl-ACP → CO2 + ACP + 5-methyl-3-oxo-hexanoyl-ACP in the cytosol. 3-methylbutanoyl-ACP:malonyl-[acyl-carrier-protein] C-acyltransferase (decarboxylating) (EC 2.3.1.0), encoded by BN940_RS05175 and BN940_RS05195 and BN940_RS13005.
- NADPH + H+ + 5-methyl-3-oxo-hexanoyl-ACP ⇌ NADP + 5-methyl-3-hydroxy-hexanoyl-ACP in the cytosol. 5-methyl-3-oxo-hexanoyl-ACP:NADP+ oxidoreductase (EC 1.1.1.0), encoded by BN940_RS06465 and BN940_RS13570 and BN940_RS14880 and BN940_RS05185 and BN940_RS13565 and BN940_RS12005 and BN940_RS15680 and BN940_RS06410 and BN940_RS06440 and BN940_RS11215 and BN940_RS06970 and BN940_RS01390 and BN940_RS05395.
- 5-methyl-3-hydroxy-hexanoyl-ACP → H2O + 5-methyl-trans-hex-2-enoyl-ACP in the cytosol. 5-methyl-3-hydroxy-hexanoyl-ACP hydro-lyase (EC 4.2.1.0), no gene assigned.
- NADH + H+ + 5-methyl-trans-hex-2-enoyl-ACP → NAD + 5-methyl-hexanoyl-ACP in the cytosol. 5-methyl-trans-hex-2-enoyl-ACP:NAD+ oxidoreductase (A-specific) (EC 1.3.1.0), encoded by BN940_RS16990.
- Malonyl-acyl-carrierprotein- + 5-methyl-hexanoyl-ACP → CO2 + ACP + 7-methyl-3-oxo-octanoyl-ACP in the cytosol. 5-methyl-hexanoyl-ACP:malonyl-[acyl-carrier-protein] C-acyltransferase (decarboxylating) (EC 2.3.1.0), encoded by BN940_RS05175 and BN940_RS05195 and BN940_RS13005.
- NADPH + H+ + 7-methyl-3-oxo-octanoyl-ACP ⇌ NADP + 7-methyl-3-hydroxy-octanoyl-ACP in the cytosol. 7-methyl-3-oxo-octanoyl-ACP:NADP+ oxidoreductase (EC 1.1.1.0), encoded by BN940_RS06465 and BN940_RS13570 and BN940_RS05185 and BN940_RS14880 and BN940_RS13565 and BN940_RS12005 and BN940_RS15680 and BN940_RS06440 and BN940_RS06410 and BN940_RS11215 and BN940_RS06970 and BN940_RS01390 and BN940_RS05395.
- 7-methyl-3-hydroxy-octanoyl-ACP → H2O + 7-methyl-trans-oct-2-enoyl-ACP in the cytosol. 7-methyl-3-hydroxy-octanoyl-ACP hydro-lyase (EC 4.2.1.0), no gene assigned.
- NADH + H+ + 7-methyl-trans-oct-2-enoyl-ACP → NAD + 7-methyl-octanoyl-ACP in the cytosol. 7-methyl-trans-oct-2-enoyl-ACP:NAD+ oxidoreductase (A-specific) (EC 1.3.1.0), encoded by BN940_RS16990.
- Malonyl-acyl-carrierprotein- + 7-methyl-octanoyl-ACP → CO2 + ACP + 9-methyl-3-oxo-decanoyl-ACP in the cytosol. 7-methyl-octanoyl-ACP:malonyl-[acyl-carrier-protein] C-acyltransferase (decarboxylating) (EC 2.3.1.0), encoded by BN940_RS05175 and BN940_RS05195 and BN940_RS13005.
- NADPH + H+ + 9-methyl-3-oxo-decanoyl-ACP ⇌ NADP + 9-methyl-3-hydroxy-decanoyl-ACP in the cytosol. 9-methyl-3-oxo-decanoyl-ACP:NADP+ oxidoreductase (EC 1.1.1.0), encoded by BN940_RS06465 and BN940_RS13570 and BN940_RS05185 and BN940_RS14880 and BN940_RS13565 and BN940_RS12005 and BN940_RS15680 and BN940_RS06440 and BN940_RS06410 and BN940_RS11215 and BN940_RS06970 and BN940_RS01390 and BN940_RS05395.
- 9-methyl-3-hydroxy-decanoyl-ACP → H2O + 9-methyl-trans-dec-2-enoyl-ACP in the cytosol. 9-methyl-3-hydroxy-decanoyl-ACP hydro-lyase (EC 4.2.1.0), no gene assigned.
- NADH + H+ + 9-methyl-trans-dec-2-enoyl-ACP → NAD + 9-methyl-decanoyl-ACP in the cytosol. 9-methyl-trans-dec-2-enoyl-ACP:NAD+ oxidoreductase (A-specific) (EC 1.3.1.0), encoded by BN940_RS16990.
- Malonyl-acyl-carrierprotein- + 9-methyl-decanoyl-ACP → CO2 + ACP + 11-methyl-3-oxo-dodecanoyl-ACP in the cytosol. 9-methyl-decanoyl-ACP:malonyl-[acyl-carrier-protein] C-acyltransferase (decarboxylating) (EC 2.3.1.0), encoded by BN940_RS05175 and BN940_RS05195 and BN940_RS13005.
- NADPH + H+ + 11-methyl-3-oxo-dodecanoyl-ACP ⇌ NADP + 11-methyl-3-hydroxy-dodecanoyl-ACP in the cytosol. 11-methyl-3-oxo-dodecanoyl-ACP:NADP+ oxidoreductase (EC 1.1.1.0), encoded by BN940_RS06465 and BN940_RS13570 and BN940_RS14880 and BN940_RS05185 and BN940_RS13565 and BN940_RS12005 and BN940_RS15680 and BN940_RS06440 and BN940_RS06410 and BN940_RS11215 and BN940_RS06970 and BN940_RS01390 and BN940_RS05395.
- 11-methyl-3-hydroxy-dodecanoyl-ACP → H2O + 11-methyl-trans-dodec-2-enoyl-ACP in the cytosol. 11-methyl-3-hydroxy-dodecanoyl-ACP hydro-lyase (EC 4.2.1.0), no gene assigned.
- NADH + H+ + 11-methyl-trans-dodec-2-enoyl-ACP → NAD + 11-methyl-dodecanoyl-ACP in the cytosol. 11-methyl-trans-dodec-2-enoyl-ACP:NAD+ oxidoreductase (A-specific) (EC 1.3.1.0), encoded by BN940_RS16990.
- Malonyl-acyl-carrierprotein- + 11-methyl-dodecanoyl-ACP → CO2 + ACP + 13-methyl-3-oxo-tetra-decanoyl-ACP in the cytosol. 11-methyl-dodecanoyl-ACP:malonyl-[acyl-carrier-protein] C-acyltransferase (decarboxylating) (EC 2.3.1.0), encoded by BN940_RS05175 and BN940_RS05195 and BN940_RS13005.
- NADPH + H+ + 13-methyl-3-oxo-tetra-decanoyl-ACP ⇌ NADP + 13-methyl-3-hydroxy-tetra-decanoyl-ACP in the cytosol. 13-methyl-3-oxo-tetra-decanoyl-ACP:NADP+ oxidoreductase (EC 1.1.1.0), encoded by BN940_RS06465 and BN940_RS13570 and BN940_RS05185 and BN940_RS14880 and BN940_RS13565 and BN940_RS12005 and BN940_RS15680 and BN940_RS06410 and BN940_RS06440 and BN940_RS11215 and BN940_RS06970 and BN940_RS01390 and BN940_RS05395.
- 13-methyl-3-hydroxy-tetra-decanoyl-ACP → H2O + 13-methyl-trans-tetra-dec-2-enoyl-ACP in the cytosol. 13-methyl-3-hydroxy-tetra-decanoyl-ACP hydro-lyase (EC 4.2.1.0), no gene assigned.
- NADH + H+ + 13-methyl-trans-tetra-dec-2-enoyl-ACP → NAD + 13-methyl-tetra-decanoyl-ACP in the cytosol. 13-methyl-trans-tetra-dec-2-enoyl-ACP:NAD+ oxidoreductase (A-specific) (EC 1.3.1.0), encoded by BN940_RS16990.
- Malonyl-acyl-carrierprotein- + 13-methyl-tetra-decanoyl-ACP → CO2 + ACP + 15-methyl-3-oxo-hexa-decanoyl-ACP in the cytosol. 13-methyl-tetra-decanoyl-ACP:malonyl-[acyl-carrier-protein] C-acyltransferase (decarboxylating) (EC 2.3.1.0), encoded by BN940_RS05175 and BN940_RS05195 and BN940_RS13005.
- NADPH + H+ + 15-methyl-3-oxo-hexa-decanoyl-ACP ⇌ NADP + 15-methyl-3-hydroxy-hexa-decanoyl-ACP in the cytosol. 15-methyl-3-oxo-hexa-decanoyl-ACP:NADP+ oxidoreductase (EC 1.1.1.0), encoded by BN940_RS06465 and BN940_RS13570 and BN940_RS05185 and BN940_RS14880 and BN940_RS13565 and BN940_RS12005 and BN940_RS15680 and BN940_RS06440 and BN940_RS06410 and BN940_RS11215 and BN940_RS06970 and BN940_RS01390 and BN940_RS05395.
- 15-methyl-3-hydroxy-hexa-decanoyl-ACP → H2O + 15-methyl-trans-hexa-dec-2-enoyl-ACP in the cytosol. 15-methyl-3-hydroxy-hexa-decanoyl-ACP hydro-lyase (EC 4.2.1.0), no gene assigned.
- NADH + H+ + 15-methyl-trans-hexa-dec-2-enoyl-ACP → NAD + 15-methyl-hexa-decanoyl-ACP in the cytosol. 15-methyl-trans-hexa-dec-2-enoyl-ACP:NAD+ oxidoreductase (A-specific) (EC 1.3.1.0), encoded by BN940_RS16990.
- NADPH + H+ + 4-methyl-3-oxo-pentanoyl-ACP ⇌ NADP + 4-methyl-3-hydroxy-pentanoyl-ACP in the cytosol. 4-methyl-3-oxo-pentanoyl-ACP:NADP+ oxidoreductase (EC 1.1.1.0), encoded by BN940_RS06465 and BN940_RS13570 and BN940_RS05185 and BN940_RS14880 and BN940_RS13565 and BN940_RS12005 and BN940_RS15680 and BN940_RS06440 and BN940_RS06410 and BN940_RS11215 and BN940_RS06970 and BN940_RS01390 and BN940_RS05395.
- NADPH + H+ + 4-methyl-3-oxo-hexanoyl-ACP ⇌ NADP + 4-methyl-3-hydroxy-hexanoyl-ACP in the cytosol. 4-methyl-3-oxo-hexanoyl-ACP:NADP+ oxidoreductase (EC 1.1.1.0), encoded by BN940_RS06465 and BN940_RS13570 and BN940_RS05185 and BN940_RS14880 and BN940_RS13565 and BN940_RS12005 and BN940_RS15680 and BN940_RS06410 and BN940_RS06440 and BN940_RS11215 and BN940_RS06970 and BN940_RS01390 and BN940_RS05395.
- 4-methyl-3-hydroxy-hexanoyl-ACP → H2O + 4-methyl-trans-hex-2-enoyl-ACP in the cytosol. 4-methyl-3-hydroxy-hexanoyl-ACP hydro-lyase (EC 4.2.1.0), no gene assigned.
- NADH + H+ + 4-methyl-trans-hex-2-enoyl-ACP → NAD + 4-methyl-hexanoyl-ACP in the cytosol. 4-methyl-trans-hex-2-enoyl-ACP:NAD+ oxidoreductase (A-specific) (EC 1.3.1.0), encoded by BN940_RS16990.
- Malonyl-acyl-carrierprotein- + 4-methyl-hexanoyl-ACP → CO2 + ACP + 6-methyl-3-oxo-octanoyl-ACP in the cytosol. 4-methyl-hexanoyl-ACP:malonyl-[acyl-carrier-protein] C-acyltransferase (decarboxylating) (EC 2.3.1.0), encoded by BN940_RS05175 and BN940_RS05195 and BN940_RS13005.
- NADPH + H+ + 6-methyl-3-oxo-octanoyl-ACP ⇌ NADP + 6-methyl-3-hydroxy-octanoyl-ACP in the cytosol. 6-methyl-3-oxo-octanoyl-ACP:NADP+ oxidoreductase (EC 1.1.1.0), encoded by BN940_RS06465 and BN940_RS13570 and BN940_RS14880 and BN940_RS05185 and BN940_RS13565 and BN940_RS12005 and BN940_RS15680 and BN940_RS06440 and BN940_RS06410 and BN940_RS11215 and BN940_RS06970 and BN940_RS01390 and BN940_RS05395.
- 6-methyl-3-hydroxy-octanoyl-ACP → H2O + 6-methyl-trans-oct-2-enoyl-ACP in the cytosol. 6-methyl-3-hydroxy-octanoyl-ACP hydro-lyase (EC 4.2.1.0), no gene assigned.
- NADH + H+ + 6-methyl-trans-oct-2-enoyl-ACP → NAD + 6-methyl-octanoyl-ACP in the cytosol. 6-methyl-trans-oct-2-enoyl-ACP:NAD+ oxidoreductase (A-specific) (EC 1.3.1.0), encoded by BN940_RS16990.
- Malonyl-acyl-carrierprotein- + 6-methyl-octanoyl-ACP → CO2 + ACP + 8-methyl-3-oxo-decanoyl-ACP in the cytosol. 6-methyl-octanoyl-ACP:malonyl-[acyl-carrier-protein] C-acyltransferase (decarboxylating) (EC 2.3.1.0), encoded by BN940_RS05175 and BN940_RS05195 and BN940_RS13005.